Valine, leucine and isoleucine biosynthesis in an organism or community that the file does not name
Subsystem of bin26.fa_assembly.RAST.mdl (vicru93/Community-scale-metabolic-modelling-in-AD), a genome-scale metabolic model of an organism or community that the file does not name. It holds 14 reactions and 18 genes.
The model file names no subsystems; reactions are grouped by the subsystem or pathway that their identifiers have in BiGG, VMH, KEGG or MetaCyc, so a group may be only a fragment of its pathway.

reaction | equation | compartment | EC | gene rule | PMID
(R)-2,3-Dihydroxy-3-methylpentanoate:NADP+ oxidoreductase (isomerizing) | NADP + 2,3-Dihydroxy-3-methylvalerate <=> NADPH + H+ + (R)-3-Hydroxy-3-methyl-2-oxopentanoate | cytosol | 1.1.1.86 | bin26.fa_assembly.RAST.CDS.1095 or (bin26.fa_assembly.RAST.CDS.1095_mRNA and bin26.fa_assembly.RAST.CDS.1095) | -
(S)-2-Aceto-2-hydroxybutanoate:NADP+ oxidoreductase (isomerizing) | 2-Aceto-2-hydroxybutanoate <=> (R)-3-Hydroxy-3-methyl-2-oxopentanoate | cytosol | 5.4.99.3, 1.1.1.86 | bin26.fa_assembly.RAST.CDS.1095 or (bin26.fa_assembly.RAST.CDS.1095_mRNA and bin26.fa_assembly.RAST.CDS.1095) | -
3-Isopropylmalate hydro-lyase | 3-Isopropylmalate <=> H2O + 2-Isopropylmaleate | cytosol | 4.2.1.33 | bin26.fa_assembly.RAST.CDS.976 and bin26.fa_assembly.RAST.CDS.976_mRNA | -
2-Isopropylmalate hydro-lyase | 2-Isopropylmalate <=> H2O + 2-Isopropylmaleate | cytosol | 4.2.1.33 | bin26.fa_assembly.RAST.CDS.976 and bin26.fa_assembly.RAST.CDS.976_mRNA | -
(R)-2,3-Dihydroxy-3-methylpentanoate hydro-lyase | 2,3-Dihydroxy-3-methylvalerate => H2O + 3MOP | cytosol | 4.2.1.9 | bin26.fa_assembly.RAST.CDS.1093_mRNA and bin26.fa_assembly.RAST.CDS.1093 | -
L-Isoleucine:NAD+ oxidoreductase(deaminating) | NADH + NH3 + H+ + 3MOP => H2O + NAD + L-Isoleucine | cytosol | 1.4.1.9 | - | -
(R)-2,3-Dihydroxy-3-methylbutanoate:NADP+ oxidoreductase (isomerizing) | NADP + 2,3-Dihydroxy-isovalerate <=> NADPH + H+ + 2-Oxo-3-hydroxyisovalerate | cytosol | 1.1.1.86 | bin26.fa_assembly.RAST.CDS.1095 or (bin26.fa_assembly.RAST.CDS.1095_mRNA and bin26.fa_assembly.RAST.CDS.1095) | -
rxn05109 | H2O + Pyruvate + Acetyl-CoA => CoA + H+ + D-Citramalate | cytosol | 2.3.1.182 | bin26.fa_assembly.RAST.CDS.977 and bin26.fa_assembly.RAST.CDS.977_mRNA | -
pyruvate:2-oxobutanoate acetaldehydetransferase (decarboxylating) | Pyruvate + H+ + 2-Oxobutyrate => CO2 + 2-Aceto-2-hydroxybutanoate | cytosol | 2.2.1.6 | bin26.fa_assembly.RAST.CDS.422_mRNA and bin26.fa_assembly.RAST.CDS.1096 and bin26.fa_assembly.RAST.CDS.422 and bin26.fa_assembly.RAST.CDS.1096_mRNA and bin26.fa_assembly.RAST.CDS.1094 and bin26.fa_assembly.RAST.CDS.1094_mRNA | -
pyruvate:pyruvate acetaldehydetransferase (decarboxylating) | 2 Pyruvate + H+ => CO2 + (2S)-2-hydroxy-2-methyl-3-oxobutanoate | cytosol | 4.1.3.18, 2.2.1.6 | bin26.fa_assembly.RAST.CDS.422_mRNA and bin26.fa_assembly.RAST.CDS.1096 and bin26.fa_assembly.RAST.CDS.422 and bin26.fa_assembly.RAST.CDS.1096_mRNA and bin26.fa_assembly.RAST.CDS.1094 and bin26.fa_assembly.RAST.CDS.1094_mRNA | -
(R)-2,3-Dihydroxy-3-methylbutanoate hydro-lyase | (2R)-2,3-dihydroxy-3-methylbutanoate => H2O + 3-Methyl-2-oxobutanoate | cytosol | 4.2.1.9 | bin26.fa_assembly.RAST.CDS.1093_mRNA and bin26.fa_assembly.RAST.CDS.1093 | -
acetyl-CoA:3-methyl-2-oxobutanoate C-acetyltransferase (thioester-hydrolysing, carboxymethyl-forming) | H2O + Acetyl-CoA + 3-Methyl-2-oxobutanoate => CoA + H+ + 2-Isopropylmalate | cytosol | 4.1.3.12, 2.3.3.13 | bin26.fa_assembly.RAST.CDS.1356_mRNA and bin26.fa_assembly.RAST.CDS.2296_mRNA and bin26.fa_assembly.RAST.CDS.2296 and bin26.fa_assembly.RAST.CDS.1356 | -
3-Isopropylmalate:NAD+ oxidoreductase | NAD + 3-Isopropylmalate => NADH + H+ + 2-isopropyl-3-oxosuccinate | cytosol | 1.1.1.85 | - | -
2-Oxo-4-methyl-3-carboxypentanoate decarboxylation | H+ + 2-isopropyl-3-oxosuccinate => CO2 + 4MOP | cytosol | - | - | -

Genes: bin26.fa_assembly.RAST.CDS.1356_mRNA, bin26.fa_assembly.RAST.CDS.2296_mRNA, bin26.fa_assembly.RAST.CDS.2296, bin26.fa_assembly.RAST.CDS.1356, bin26.fa_assembly.RAST.CDS.1095, bin26.fa_assembly.RAST.CDS.1095_mRNA, bin26.fa_assembly.RAST.CDS.976, bin26.fa_assembly.RAST.CDS.976_mRNA, bin26.fa_assembly.RAST.CDS.1093_mRNA, bin26.fa_assembly.RAST.CDS.1093, bin26.fa_assembly.RAST.CDS.977, bin26.fa_assembly.RAST.CDS.977_mRNA, bin26.fa_assembly.RAST.CDS.422_mRNA, bin26.fa_assembly.RAST.CDS.1096, bin26.fa_assembly.RAST.CDS.422, bin26.fa_assembly.RAST.CDS.1096_mRNA, bin26.fa_assembly.RAST.CDS.1094, bin26.fa_assembly.RAST.CDS.1094_mRNA